Tryptophan metabolism in Bordetella bronchiseptica
Subsystem of 518.0 (lanl/friendlyNets), a genome-scale metabolic model of Bordetella bronchiseptica. It holds 6 reactions and 4 genes.
The model file names no subsystems; reactions are grouped by the subsystem or pathway that their identifiers have in BiGG, VMH, KEGG or MetaCyc, so a group may be only a fragment of its pathway.

reaction | equation | compartment | EC | gene rule | PMID
3-Hydroxy-L-kynurenine hydrolase | 3-Hydroxy-L-kynurenine + H2O => L-Alanine + 3-Hydroxyanthranilate + H+ | cytosol | 3.7.1.3 | QIY01106.1 | -
L-Kynurenine hydrolase | L-Kynurenine + H2O <=> L-Alanine + H+ + Anthranilate | cytosol | 3.7.1.3 | QIY01106.1 | -
Indole-3-acetamide amidohydrolase | Indole-3-acetamide + H2O => Indoleacetate + NH3 | cytosol | 3.5.1.4 | QIX99955.1 | -
L-tryptophan:oxygen 2,3-oxidoreductase (decyclizing) | O2 + L-Tryptophan => N-Formylkynurenine | cytosol | 1.13.11.11, 1.13.11.52 | QIY02652.1 | -
N-Formyl-L-kynurenine amidohydrolase | N-Formylkynurenine + H2O <=> Formate + H+ + L-Kynurenine | cytosol | 3.5.1.9 | QIY02653.1 | -
rxn02989 | 2-Amino-3-carboxymuconate semialdehyde => H2O + Quinolinate | cytosol | - | - | -

Genes: QIY01106.1, QIY02653.1, QIX99955.1, QIY02652.1